universal_model_io (krotlkpt/D_glgC_FBA): PHAs Metabolism
Organism: an organism or community that the file does not name
165 reactions.
The model file names no subsystems; reactions are grouped by the subsystem or pathway that their identifiers have in BiGG, VMH, KEGG or MetaCyc, so a group may be only a fragment of its pathway.

1. 3 Hydroxyacyl ACPCoA Transacylase (3HAACOAT100)
   (R)-3-Hydroxydecanoyl-[acyl-carrier protein] + CoA → Acyl carrier protein + (R)-Hydroxydecanoyl-CoA  (cytosol)

2. 3 hydroxyacyl Coa dehydratase   3R  3 hydroxydecanoyl CoA (RECOAH4)
   (R)-Hydroxydecanoyl-CoA → Trans-Dec-2-enoyl-CoA + H2O  (cytosol)

3. PHAPC100
   (R)-Hydroxydecanoyl-CoA + Medium-chain length Polyhydroxyalkanoate growing. → C10:0-Medium-chain length Polyhydroxyalkanoate. + CoA  (cytosol)

4. PHA
   C10:0-Medium-chain length Polyhydroxyalkanoate. + C12:0-Medium-chain length Polyhydroxyalkanoate. + C6:0-Medium-chain length Polyhydroxyalkanoate + C8:0-Medium-chain length Polyhydroxyalkanoate. → Medium-chain length Polyhydroxyalkanoate (Total)  (cytosol)

5. DPHAPC100
   C10:0-Medium-chain length Polyhydroxyalkanoate. + CoA → (R)-Hydroxydecanoyl-CoA + Medium-chain length Polyhydroxyalkanoate growing.  (cytosol)

6. Poly  3 hydroxyalkanoate  polymerase (PHAP2C100)
   Pre existent Polyhydroxyalkanoate granule + (R)-Hydroxydecanoyl-CoA → C100 Medium chain length aliphatic Polyhydroxyalkanote + CoA  (cytosol)

7. Poly 3 hydroxyalkanoate depolymerase  C100 (PHADPC100)
   C100 Medium chain length aliphatic Polyhydroxyalkanote + H2O → Pre existent Polyhydroxyalkanoate granule + 3 hydroxydecanoic acid + H+  (cytosol)

8. Poly  3 hydroxyalkanoate  polymerase (PHAP2C120)
   Pre existent Polyhydroxyalkanoate granule + (R)-3-Hydroxydodecanoyl-CoA → C120 Medium chain length Polyhydroxyalkanoate + CoA  (cytosol)

9. Poly 3 hydroxyalkanoate depolymerase  C120 (PHADPC120)
   C120 Medium chain length Polyhydroxyalkanoate + H2O → Pre existent Polyhydroxyalkanoate granule + 3 Hydroxydodecanoic acid + H+  (cytosol)

10. Poly  3 hydroxyalkanoate  polymerase (PHAP2C141d5)
   Pre existent Polyhydroxyalkanoate granule + 3 hydroxy 5Z tetradecenyl CoA → C141 Medium chain length Polyhydroxyalkanoate cis 5 + CoA  (cytosol)

11. Poly 3 hydroxyalkanoate depolymerase  C141 (PHADPC141d5)
   C141 Medium chain length Polyhydroxyalkanoate cis 5 + H2O → Pre existent Polyhydroxyalkanoate granule + 3 hydroxy 5Z tetradecenic acid + H+  (cytosol)

12. Poly  3 hydroxyalkanoate  polymerase (PHAP2C142)
   Pre existent Polyhydroxyalkanoate granule + 3 hydroxy 5Z 8Z tetradecedienyl CoA → C142 Medium chain length Polyhydroxyalkanoate + CoA  (cytosol)

13. Poly 3 hydroxyalkanoate depolymerase  C142 (PHADPC142)
   C142 Medium chain length Polyhydroxyalkanoate + H2O → Pre existent Polyhydroxyalkanoate granule + 3 hydroxy 5Z 8Z tetradecedienic acid + H+  (cytosol)

14. Poly  3 hydroxyalkanoate  polymerase (PHAP2C80)
   Pre existent Polyhydroxyalkanoate granule + (R)-Hydroxyoctanoyl-CoA → C80 Medium chain length aliphatic Polyhydroxyalkanoate + CoA  (cytosol)

15. Poly 3 hydroxyalkanoate depolymerase  C80 (PHADPC80)
   C80 Medium chain length aliphatic Polyhydroxyalkanoate + H2O → Pre existent Polyhydroxyalkanoate granule + 3 hydroxyoctanoic acid + H+  (cytosol)

16. Poly  3 hydroxyalkanoate  polymerase  R 3 Hydroxypentanoyl CoA (PHAPC50)
   Pre existent Polyhydroxyalkanoate granule + 3 Hydroxpypentoyl CoA → C50 Medium chain length aliphatic Polyhydroxyalkanoate + CoA  (cytosol)

17. Poly 3 hydroxyalkanoate depolymerase  C50 (PHADPC50)
   C50 Medium chain length aliphatic Polyhydroxyalkanoate + H2O → Pre existent Polyhydroxyalkanoate granule + 3 Hydroxypentanoic acid + H+  (cytosol)

18. Poly  3 hydroxyalkanoate  polymerase  R 3 Hydroxyphenyldecanoyl CoA (PHAPCP100)
   Pre existent Polyhydroxyalkanoate granule + 3 Hydroxyphenyldecanoyl CoA → C100 Medium chain length phenyl Polyhydroxyalkanoate + CoA  (cytosol)

19. Poly 3 hydroxyalkanoate depolymerase  Phenyl C100 (PHADPCP100)
   C100 Medium chain length phenyl Polyhydroxyalkanoate + H2O → Pre existent Polyhydroxyalkanoate granule + 3 Hydroxy 10 phenyldecanoic acid + H+  (cytosol)

20. Poly  3 hydroxyalkanoate  polymerase  R 3 Hydroxyphenylhexanoyl CoA (PHAPCP60)
   Pre existent Polyhydroxyalkanoate granule + 3 Hydroxyphenylhexanoyl CoA → C60 Medium chaing length phenyl Polyhydroxyalkanoate + CoA  (cytosol)

21. Poly 3 hydroxyalkanoate depolymerase  Phenyl C60 (PHADPCP60)
   C60 Medium chaing length phenyl Polyhydroxyalkanoate + H2O → Pre existent Polyhydroxyalkanoate granule + 3 Hydroxy 6 phenylhexanoic acid + H+  (cytosol)

22. Poly  3 hydroxyalkanoate  polymerase  R 3 Hydroxyphenyloctanoyl CoA (PHAPCP80)
   Pre existent Polyhydroxyalkanoate granule + 3 Hydroxyphenyloctanoyl CoA → C80 Medium chain length phenyl Polyhydroxyalkanoate + CoA  (cytosol)

23. Poly 3 hydroxyalkanoate depolymerase  Phenyl C80 (PHADPCP80)
   C80 Medium chain length phenyl Polyhydroxyalkanoate + H2O → Pre existent Polyhydroxyalkanoate granule + 3 Hydroxy 8 phenyloctanoic acid + H+  (cytosol)

24. Poly  3 hydroxyalkanoate  polymerase  R 3 Hydroxyphenylnonanoyl CoA (PHAPCP90)
   Pre existent Polyhydroxyalkanoate granule + 3 Hydroxyphenylnonanoyl CoA → C90 Medium chain length phenyl Polyhydroxyalkanoate + CoA  (cytosol)

25. Poly 3 hydroxyalkanoate depolymerase  Phenyl C90 (PHADPCP90)
   C90 Medium chain length phenyl Polyhydroxyalkanoate + H2O → Pre existent Polyhydroxyalkanoate granule + 3 Hydroxy 9 phenylnonanoic acid + H+  (cytosol)

26. Poly  3 hydroxyalkanoate  polymerase  R 3 Hydroxyacetylthiohexanoyl CoA (PHAPCT60)
   Pre existent Polyhydroxyalkanoate granule + 3 Hydroxy 6 acetylthiohexanoyl CoA → C60 Medium chain length acetylthio Polyhydroxyalkanoate + CoA  (cytosol)

27. Poly 3 hydroxyalkanoate depolymerase  Acetylthio C60 (PHADPCT60)
   C60 Medium chain length acetylthio Polyhydroxyalkanoate + H2O → Pre existent Polyhydroxyalkanoate granule + 3 Hydroxy 6acetylthiohexanoic acid + H+  (cytosol)

28. Poly  3 hydroxyalkanoate  polymerase (PHAP2C101)
   Pre existent Polyhydroxyalkanoate granule + 3 Hydroxy 4Z decenoyl CoA → C101 Medium chain length aliphatic Polyhydroxyalkanote + CoA  (cytosol)

29. Poly 3 hydroxyalkanoate depolymerase  C101 (PHADPC101)
   C101 Medium chain length aliphatic Polyhydroxyalkanote + H2O → Pre existent Polyhydroxyalkanoate granule + 3 Hydroxy 4Z decenic acid + H+  (cytosol)

30. Poly  3 hydroxyalkanoate  polymerase (PHAP2C121)
   Pre existent Polyhydroxyalkanoate granule + (R)-Hydroxydodecanoyl-5-en-CoA → C121 Medium chain length Polylydroxyalkanoate + CoA  (cytosol)

31. Poly 3 hydroxyalkanoate depolymerase  C121 (PHADPC121)
   C121 Medium chain length Polylydroxyalkanoate + H2O → Pre existent Polyhydroxyalkanoate granule + 3 Hydroxydodecanoic 5 en acid + H+  (cytosol)

32. Poly  3 hydroxyalkanoate  polymerase (PHAP2C121d6)
   Pre existent Polyhydroxyalkanoate granule + 3 hydroxy 6Z dodedecenyl CoA → C121d5 Medium chain length Polyhydroxyalkanoate + CoA  (cytosol)

33. Poly 3 hydroxyalkanoate depolymerase  C121d6 (PHADPC121d6)
   C121d5 Medium chain length Polyhydroxyalkanoate + H2O → Pre existent Polyhydroxyalkanoate granule + 3 Hydroxydodecanoic 6 en acid + H+  (cytosol)

34. Poly  3 hydroxyalkanoate  polymerase (PHAP2C140)
   Pre existent Polyhydroxyalkanoate granule + (R)-3-hydroxytetradecanoyl-coa → C140 Medium chain length Polylydroxyalkanoate + CoA  (cytosol)

35. Poly 3 hydroxyalkanoate depolymerase  C140 (PHADPC140)
   C140 Medium chain length Polylydroxyalkanoate + H2O → Pre existent Polyhydroxyalkanoate granule + 3 Hydroxytetradecanoic acid + H+  (cytosol)

36. Poly  3 hydroxyalkanoate  polymerase (PHAP2C141)
   Pre existent Polyhydroxyalkanoate granule + (R)-3-hydroxy-cis-myristol-7-eoyl-CoA → C141 Medium chain length Polyhydroxyalkanoate + CoA  (cytosol)

37. Poly 3 hydroxyalkanoate depolymerase  C141 (PHADPC141)
   C141 Medium chain length Polyhydroxyalkanoate + H2O → Pre existent Polyhydroxyalkanoate granule + 3 hydroxy cis myristol 7 en + H+  (cytosol)

38. Poly  3 hydroxyalkanoate  polymerase (PHAP2C60)
   Pre existent Polyhydroxyalkanoate granule + (R)-Hydroxyhexanoyl-CoA → C60 Medium chain length aliphatic Polyhydroxyalkanoate + CoA  (cytosol)

39. Poly 3 hydroxyalkanoate depolymerase  C60 (PHADPC60)
   C60 Medium chain length aliphatic Polyhydroxyalkanoate + H2O → Pre existent Polyhydroxyalkanoate granule + 3 hydroxyhexanoic acid + H+  (cytosol)

40. Poly  3 hydroxyalkanoate  polymerase  R 3 Hydroxybutanoyl CoA (PHAPC40)
   (R)-3-Hydroxybutyryl-CoA + Pre existent Polyhydroxyalkanoate granule → C40 Medium chain length aliphatic Polyhydroxyalcanoate + CoA  (cytosol)

41. Poly 3 hydroxyalkanoate depolymerase  C40 (PHADPC40)
   C40 Medium chain length aliphatic Polyhydroxyalcanoate + H2O → Pre existent Polyhydroxyalkanoate granule + (R)-3-Hydroxybutanoate + H+  (cytosol)

42. Poly  3 hydroxyalkanoate  polymerase  R 3 Hydroxyheptanoyl CoA (PHAPC70)
   Pre existent Polyhydroxyalkanoate granule + 3 Hydroxyheptanoyl CoA → C70 Medium chain length aliphatic Polyhydroxyalkanoate + CoA  (cytosol)

43. Poly 3 hydroxyalkanoate depolymerase  C70 (PHADPC70)
   C70 Medium chain length aliphatic Polyhydroxyalkanoate + H2O → Pre existent Polyhydroxyalkanoate granule + 3 hydroxyheptanoic acid + H+  (cytosol)

44. Poly  3 hydroxyalkanoate  polymerase  R 3 Hydroxynonanoyl CoA (PHAPC90)
   Pre existent Polyhydroxyalkanoate granule + 3 Hydroxynonanoyl CoA → C90 Medium chain length aliphatic Polyhydroxyalkanoate + CoA  (cytosol)

45. Poly 3 hydroxyalkanoate depolymerase  C90 (PHADPC90)
   C90 Medium chain length aliphatic Polyhydroxyalkanoate + H2O → Pre existent Polyhydroxyalkanoate granule + 3 hydroxynonanoic acid + H+  (cytosol)

46. Poly  3 hydroxyalkanoate  polymerase  R 3 Hydroxyphenylbutyryl CoA (PHAPCP40)
   Pre existent Polyhydroxyalkanoate granule + 3 Hydroxyphenylbutanoyl CoA → C40 Medium chain length phenyl Polyhydroxyalkanoate + CoA  (cytosol)

47. Poly 3 hydroxyalkanoate depolymerase  Phenyl C40 (PHADPCP40)
   C40 Medium chain length phenyl Polyhydroxyalkanoate + H2O → Pre existent Polyhydroxyalkanoate granule + 3 Hydroxyphenylbutanoic acid + H+  (cytosol)

48. Poly  3 hydroxyalkanoate  polymerase  R 3 Hydroxyphenylpentanoyl CoA (PHAPCP50)
   Pre existent Polyhydroxyalkanoate granule + 3 Hydroxyphenylpentanoyl CoA → C50 Medium chaing length phenyl Polyhydroxyalkanoate + CoA  (cytosol)

49. Poly 3 hydroxyalkanoate depolymerase  Phenyl C50 (PHADPCP50)
   C50 Medium chaing length phenyl Polyhydroxyalkanoate + H2O → Pre existent Polyhydroxyalkanoate granule + 3 Hydroxy 5 phenylpentanoic acic + H+  (cytosol)

50. Poly  3 hydroxyalkanoate  polymerase  R 3 Hydroxyphenylheptanoyl CoA (PHAPCP70)
   Pre existent Polyhydroxyalkanoate granule + 3 Hydroxyphenylheptanoyl CoA → C70 Medium chain length phenyl Polyhydroxyalkanoate + CoA  (cytosol)

51. Poly 3 hydroxyalkanoate depolymerase  Phenyl C70 (PHADPCP70)
   C70 Medium chain length phenyl Polyhydroxyalkanoate + H2O → Pre existent Polyhydroxyalkanoate granule + 3 Hydroxy 7 phenylheptanoic acid + H+  (cytosol)

52. Poly  3 hydroxyalkanoate  polymerase  R 3 Hydroxyacetylthiobutanoyl CoA (PHAPCT40)
   Pre existent Polyhydroxyalkanoate granule + 3 Hydroxy 4 acetylthiobutanyl CoA → C40 Medium chain length acetylthio Polyhydroxyalkanoate + CoA  (cytosol)

53. Poly 3 hydroxyalkanoate depolymerase  Acetylthio C40 (PHADPCT40)
   C40 Medium chain length acetylthio Polyhydroxyalkanoate + H2O → Pre existent Polyhydroxyalkanoate granule + 3 Hydroxy 4 acetylthiobutanoic acid + H+  (cytosol)

54. R 3 Hydroxyacid Acyl CoA Synthetase  Acetylthio C40 (ACSPHACT40)
   3 Hydroxy 4 acetylthiobutanoic acid + ATP C10H12N5O13P3 + CoA → 3 Hydroxy 4 acetylthiobutanyl CoA + AMP C10H12N5O7P + Diphosphate  (cytosol)

55. R hydroxy acetylthio acyl CoA thioesterase  Acetylthio C40 (RHACOAET40)
   3 Hydroxy 4 acetylthiobutanyl CoA + H2O → 3 Hydroxy 4 acetylthiobutanoic acid + CoA + H+  (cytosol)

56. 3 hydroxyacyl Coa dehydratase   3R  3 hydroxy 4 acetylthiobutanoyl CoA (RECOAH20)
   3 Hydroxy 4 acetylthiobutanyl CoA → 4 acetylthiobut 2 enoyl CoA + H2O  (cytosol)

57. R 3 Hydroxyacid Acyl CoA Synthetase  Phenyl C70 (ACSPHACP70)
   3 Hydroxy 7 phenylheptanoic acid + ATP C10H12N5O13P3 + CoA → 3 Hydroxyphenylheptanoyl CoA + AMP C10H12N5O7P + Diphosphate  (cytosol)

58. 3 hydroxyacyl Coa dehydratase   3R  3 hydroxyphenylheptanoyl CoA (RECOAH14)
   3 Hydroxyphenylheptanoyl CoA → H2O + Phenyl hepta 2 enoyl CoA  (cytosol)

59. R hydroxy phenyl acyl CoA thioesterase  Phenyl C70 (RHACOAEP70)
   3 Hydroxyphenylheptanoyl CoA + H2O → 3 Hydroxy 7 phenylheptanoic acid + CoA + H+  (cytosol)

60. R 3 Hydroxyacid Acyl CoA Synthetase  Phenyl C50 (ACSPHACP50)
   3 Hydroxy 5 phenylpentanoic acic + ATP C10H12N5O13P3 + CoA → 3 Hydroxyphenylpentanoyl CoA + AMP C10H12N5O7P + Diphosphate  (cytosol)

61. 3 hydroxyacyl Coa dehydratase   3R  3 hydroxyphenylpentanoyl CoA (RECOAH16)
   3 Hydroxyphenylpentanoyl CoA → H2O + Phenyl pent 2 enoyl CoA  (cytosol)

62. R hydroxy phenyl acyl CoA thioesterase  Phenyl C50 (RHACOAEP50)
   3 Hydroxyphenylpentanoyl CoA + H2O → 3 Hydroxy 5 phenylpentanoic acic + CoA + H+  (cytosol)

63. R 3 Hydroxyacid Acyl CoA Synthetase  Phenyl C40 (ACSPHACP40)
   3 Hydroxyphenylbutanoic acid + ATP C10H12N5O13P3 + CoA → 3 Hydroxyphenylbutanoyl CoA + AMP C10H12N5O7P + Diphosphate  (cytosol)

64. R hydroxy phenyl acyl CoA thioesterase  Phenyl C40 (RHACOAEP40)
   3 Hydroxyphenylbutanoyl CoA + H2O → 3 Hydroxyphenylbutanoic acid + CoA + H+  (cytosol)

65. 3 hydroxyacyl Coa dehydratase   3R  3 hydroxyphenylbutanoyl CoA (RECOAH17)
   3 Hydroxyphenylbutanoyl CoA → H2O + 4 Phenyl but 2 enoyl CoA  (cytosol)

66. R 3 Hydroxyacid Acyl CoA Synthetase  C90 (ACSPHAC90)
   3 hydroxynonanoic acid + ATP C10H12N5O13P3 + CoA → 3 Hydroxynonanoyl CoA + AMP C10H12N5O7P + Diphosphate  (cytosol)

67. 3 hydroxyacyl Coa dehydratase   3R  3 hydroxynonanoyl CoA (RECOAH10)
   3 Hydroxynonanoyl CoA → H2O + Nona 2 enoyl CoA  (cytosol)

68. R hydroxy acyl CoA thioesterase  C90 (RHACOAE90)
   3 Hydroxynonanoyl CoA + H2O → 3 hydroxynonanoic acid + CoA + H+  (cytosol)

69. R 3 Hydroxyacid Acyl CoA Synthetase  C70 (ACSPHAC70)
   3 hydroxyheptanoic acid + ATP C10H12N5O13P3 + CoA → 3 Hydroxyheptanoyl CoA + AMP C10H12N5O7P + Diphosphate  (cytosol)

70. R hydroxy acyl CoA thioesterase  C70 (RHACOAE70)
   3 Hydroxyheptanoyl CoA + H2O → 3 hydroxyheptanoic acid + CoA + H+  (cytosol)

71. 3 hydroxyacyl Coa dehydratase   3R  3 hydroxyheptanoyl CoA (RECOAH9)
   3 Hydroxyheptanoyl CoA → H2O + Hep 2 enoyl CoA  (cytosol)

72. R 3 Hydroxyacid Acyl CoA Synthetase  C40 (ACSPHAC40)
   ATP C10H12N5O13P3 + (R)-3-Hydroxybutanoate + CoA → (R)-3-Hydroxybutyryl-CoA + AMP C10H12N5O7P + Diphosphate  (cytosol)

73. R 3 Hydroxyacid Acyl CoA Synthetase  C60 (ACSPHAC60)
   3 hydroxyhexanoic acid + ATP C10H12N5O13P3 + CoA → (R)-Hydroxyhexanoyl-CoA + AMP C10H12N5O7P + Diphosphate  (cytosol)

74. 3 hydroxyacyl Coa dehydratase   3R  3 hydroxyhexanoyl CoA (RECOAH2)
   (R)-Hydroxyhexanoyl-CoA → H2O + Trans-Hex-2-enoyl-CoA  (cytosol)

75. PHAPC60
   (R)-Hydroxyhexanoyl-CoA + Medium-chain length Polyhydroxyalkanoate growing. → C6:0-Medium-chain length Polyhydroxyalkanoate + CoA  (cytosol)

76. DPHAPC60
   C6:0-Medium-chain length Polyhydroxyalkanoate + CoA → (R)-Hydroxyhexanoyl-CoA + Medium-chain length Polyhydroxyalkanoate growing.  (cytosol)

77. R hydroxy acyl CoA thioesterase  C60 (RHACOAE60)
   (R)-Hydroxyhexanoyl-CoA + H2O → 3 hydroxyhexanoic acid + CoA + H+  (cytosol)

78. PHAPC120
   (R)-3-Hydroxydodecanoyl-CoA + Medium-chain length Polyhydroxyalkanoate growing. → C12:0-Medium-chain length Polyhydroxyalkanoate. + CoA  (cytosol)

79. DPHAPC120
   C12:0-Medium-chain length Polyhydroxyalkanoate. + CoA → (R)-3-Hydroxydodecanoyl-CoA + Medium-chain length Polyhydroxyalkanoate growing.  (cytosol)

80. 3 hydroxyacyl Coa dehydratase   3R  3 hydroxydodecanoyl CoA (RECOAH5)
   (R)-3-Hydroxydodecanoyl-CoA → Trans-Dodec-2-enoyl-CoA + H2O  (cytosol)

81. R hydroxy acyl CoA thioesterase  C120 (RHACOAE120)
   (R)-3-Hydroxydodecanoyl-CoA + H2O → 3 Hydroxydodecanoic acid + CoA + H+  (cytosol)

82. R 3 Hydroxyacid Acyl CoA Synthetase  C120 (ACSPHAC120)
   3 Hydroxydodecanoic acid + ATP C10H12N5O13P3 + CoA → (R)-3-Hydroxydodecanoyl-CoA + AMP C10H12N5O7P + Diphosphate  (cytosol)

83. PHAPC121
   (R)-Hydroxydodecanoyl-5-en-CoA + Medium-chain length Polyhydroxyalkanoate growing. → C12:1-Medium-chain length Polyhydroxyalkanoate. + CoA  (cytosol)

84. DPHAPC121
   C12:1-Medium-chain length Polyhydroxyalkanoate. + CoA → (R)-Hydroxydodecanoyl-5-en-CoA + Medium-chain length Polyhydroxyalkanoate growing.  (cytosol)

85. R hydroxy acyl CoA thioesterase  C121 (RHACOAE121)
   (R)-Hydroxydodecanoyl-5-en-CoA + H2O → 3 Hydroxydodecanoic 5 en acid + CoA + H+  (cytosol)

86. R 3 Hydroxyacid Acyl CoA Synthetase  C121 (ACSPHAC121)
   3 Hydroxydodecanoic 5 en acid + ATP C10H12N5O13P3 + CoA → (R)-Hydroxydodecanoyl-5-en-CoA + AMP C10H12N5O7P + Diphosphate  (cytosol)

87. 3 hydroxyacyl Coa dehydratase   3R  3 hydroxy  5Z  dodedecenyl CoA (RECOAH22)
   (R)-Hydroxydodecanoyl-5-en-CoA → Trans cis dodedeca 2 5 dienoyl CoA + H2O  (cytosol)

88. PHAPC140
   (R)-3-hydroxytetradecanoyl-coa + Medium-chain length Polyhydroxyalkanoate growing. → C14:0-Medium-chain length Polyhydroxyalkanoate. + CoA  (cytosol)

89. DPHAPC140
   C14:0-Medium-chain length Polyhydroxyalkanoate. + CoA → (R)-3-hydroxytetradecanoyl-coa + Medium-chain length Polyhydroxyalkanoate growing.  (cytosol)

90. 3 hydroxyacyl Coa dehydratase   3R  3 hydroxytetradecanoyl CoA (RECOAH6)
   (R)-3-hydroxytetradecanoyl-coa → H2O + Trans-Tetradec-2-enoyl-CoA  (cytosol)

91. R hydroxy acyl CoA thioesterase  C140 (RHACOAE140)
   (R)-3-hydroxytetradecanoyl-coa + H2O → 3 Hydroxytetradecanoic acid + CoA + H+  (cytosol)

92. R 3 Hydroxyacid Acyl CoA Synthetase  C140 (ACSPHAC140)
   3 Hydroxytetradecanoic acid + ATP C10H12N5O13P3 + CoA → (R)-3-hydroxytetradecanoyl-coa + AMP C10H12N5O7P + Diphosphate  (cytosol)

93. PHAPC141
   (R)-3-hydroxy-cis-myristol-7-eoyl-CoA + Medium-chain length Polyhydroxyalkanoate growing. → C14:1-Medium-chain length Polyhydroxyalkanoate. + CoA  (cytosol)

94. DPHAPC141
   C14:1-Medium-chain length Polyhydroxyalkanoate. + CoA → (R)-3-hydroxy-cis-myristol-7-eoyl-CoA + Medium-chain length Polyhydroxyalkanoate growing.  (cytosol)

95. 3 hydroxyacyl Coa dehydratase   3R  3 hydroxy  7Z  tetradecenyl CoA (RECOAH21)
   (R)-3-hydroxy-cis-myristol-7-eoyl-CoA → H2O + Trans cis tetradeca 2 7 dienoyl CoA  (cytosol)

96. R hydroxy acyl CoA thioesterase  C141 (RHACOAE141)
   (R)-3-hydroxy-cis-myristol-7-eoyl-CoA + H2O → 3 hydroxy cis myristol 7 en + CoA + H+  (cytosol)

97. R 3 Hydroxyacid Acyl CoA Synthetase  C141 (ACSPHAC141)
   3 hydroxy cis myristol 7 en + ATP C10H12N5O13P3 + CoA → (R)-3-hydroxy-cis-myristol-7-eoyl-CoA + AMP C10H12N5O7P + Diphosphate  (cytosol)

98. PHAPC80
   (R)-Hydroxyoctanoyl-CoA + Medium-chain length Polyhydroxyalkanoate growing. → C8:0-Medium-chain length Polyhydroxyalkanoate. + CoA  (cytosol)

99. DPHAPC80
   C8:0-Medium-chain length Polyhydroxyalkanoate. + CoA → (R)-Hydroxyoctanoyl-CoA + Medium-chain length Polyhydroxyalkanoate growing.  (cytosol)

100. R hydroxy acyl CoA thioesterase  C80 (RHACOAE80)
   (R)-Hydroxyoctanoyl-CoA + H2O → 3 hydroxyoctanoic acid + CoA + H+  (cytosol)

101. R 3 Hydroxyacid Acyl CoA Synthetase  C80 (ACSPHAC80)
   3 hydroxyoctanoic acid + ATP C10H12N5O13P3 + CoA → (R)-Hydroxyoctanoyl-CoA + AMP C10H12N5O7P + Diphosphate  (cytosol)

102. 3 hydroxyacyl Coa dehydratase   3R  3 hydroxyoctanoyl CoA (RECOAH3)
   (R)-Hydroxyoctanoyl-CoA → H2O + Trans-Oct-2-enoyl-CoA  (cytosol)

103. R 3 Hydroxyacid Acyl CoA Synthetase  C121d6 (ACSPHAC121d6)
   3 Hydroxydodecanoic 6 en acid + ATP C10H12N5O13P3 + CoA → 3 hydroxy 6Z dodedecenyl CoA + AMP C10H12N5O7P + Diphosphate  (cytosol)

104. R hydroxy acyl CoA thioesterase  C121d6 (RHACOAE121d6)
   3 hydroxy 6Z dodedecenyl CoA + H2O → 3 Hydroxydodecanoic 6 en acid + CoA + H+  (cytosol)

105. 3 hydroxyacyl Coa dehydratase   R  3 hydroxy  6Z  dodedecenyl CoA (RECOAH25)
   3 hydroxy 6Z dodedecenyl CoA → Trans cis dodedec 2 6 dienoyl CoA + H2O  (cytosol)

106. R 3 Hydroxyacid Acyl CoA Synthetase  C101 (ACSPHAC101)
   3 Hydroxy 4Z decenic acid + ATP C10H12N5O13P3 + CoA → 3 Hydroxy 4Z decenoyl CoA + AMP C10H12N5O7P + Diphosphate  (cytosol)

107. 3 hydroxyacyl Coa dehydratase   R  3 hydroxy  4Z  decenyl CoA (RECOAH26)
   3 Hydroxy 4Z decenoyl CoA → 2 trans 4 cis decadienoyl CoA + H2O  (cytosol)

108. R hydroxy phenyl acyl CoA thioesterase  C101 (RHACOAEP101)
   3 Hydroxy 4Z decenoyl CoA + H2O → 3 Hydroxy 4Z decenic acid + CoA + H+  (cytosol)

109. R 3 Hydroxyacid Acyl CoA Synthetase  Acetylthio C60 (ACSPHACT60)
   3 Hydroxy 6acetylthiohexanoic acid + ATP C10H12N5O13P3 + CoA → 3 Hydroxy 6 acetylthiohexanoyl CoA + AMP C10H12N5O7P + Diphosphate  (cytosol)

110. 3 hydroxyacyl Coa dehydratase   3R  3 hydroxy 6 acetylthiohexanoyl CoA (RECOAH19)
   3 Hydroxy 6 acetylthiohexanoyl CoA → 6 acetylthiohex 2 enoyl CoA + H2O  (cytosol)

111. R hydroxy acetylthio acyl CoA thioesterase  Acetylthio C60 (RHACOAET60)
   3 Hydroxy 6 acetylthiohexanoyl CoA + H2O → 3 Hydroxy 6acetylthiohexanoic acid + CoA + H+  (cytosol)

112. R 3 Hydroxyacid Acyl CoA Synthetase  Phenyl C90 (ACSPHACP90)
   3 Hydroxy 9 phenylnonanoic acid + ATP C10H12N5O13P3 + CoA → 3 Hydroxyphenylnonanoyl CoA + AMP C10H12N5O7P + Diphosphate  (cytosol)

113. 3 hydroxyacyl Coa dehydratase   3R  3 hydroxyphenylnonanoyl CoA (RECOAH12)
   3 Hydroxyphenylnonanoyl CoA → H2O + Phenyl nona 2 enoyl CoA  (cytosol)

114. R hydroxy phenyl acyl CoA thioesterase  Phenyl C90 (RHACOAEP90)
   3 Hydroxyphenylnonanoyl CoA + H2O → 3 Hydroxy 9 phenylnonanoic acid + CoA + H+  (cytosol)

115. R 3 Hydroxyacid Acyl CoA Synthetase  Phenyl C80 (ACSPHACP80)
   3 Hydroxy 8 phenyloctanoic acid + ATP C10H12N5O13P3 + CoA → 3 Hydroxyphenyloctanoyl CoA + AMP C10H12N5O7P + Diphosphate  (cytosol)

116. R hydroxy phenyl acyl CoA thioesterase  Phenyl C80 (RHACOAEP80)
   3 Hydroxyphenyloctanoyl CoA + H2O → 3 Hydroxy 8 phenyloctanoic acid + CoA + H+  (cytosol)

117. 3 hydroxyacyl Coa dehydratase   3R  3 hydroxyphenyloctanoyl CoA (RECOAH13)
   3 Hydroxyphenyloctanoyl CoA → H2O + Phenyl octa 2 enoyl CoA  (cytosol)

118. R 3 Hydroxyacid Acyl CoA Synthetase  Phenyl C60 (ACSPHACP60)
   3 Hydroxy 6 phenylhexanoic acid + ATP C10H12N5O13P3 + CoA → 3 Hydroxyphenylhexanoyl CoA + AMP C10H12N5O7P + Diphosphate  (cytosol)

119. 3 hydroxyacyl Coa dehydratase   3R  3 hydroxyphenylhexanoyl CoA (RECOAH15)
   3 Hydroxyphenylhexanoyl CoA → H2O + Phenyl hexa 2 enoyl CoA  (cytosol)

120. R hydroxy phenyl acyl CoA thioesterase  Phenyl C60 (RHACOAEP60)
   3 Hydroxyphenylhexanoyl CoA + H2O → 3 Hydroxy 6 phenylhexanoic acid + CoA + H+  (cytosol)

121. R 3 Hydroxyacid Acyl CoA Synthetase  Phenyl C100 (ACSPHACP100)
   3 Hydroxy 10 phenyldecanoic acid + ATP C10H12N5O13P3 + CoA → 3 Hydroxyphenyldecanoyl CoA + AMP C10H12N5O7P + Diphosphate  (cytosol)

122. 3 hydroxyacyl Coa dehydratase   3R  3 hydroxyphenyldecanoyl CoA (RECOAH11)
   3 Hydroxyphenyldecanoyl CoA → H2O + Phenyl deca 2 enoyl CoA  (cytosol)

123. R hydroxy phenyl acyl CoA thioesterase  Phenyl C100 (RHACOAEP100)
   3 Hydroxyphenyldecanoyl CoA + H2O → 3 Hydroxy 10 phenyldecanoic acid + CoA + H+  (cytosol)

124. R 3 Hydroxyacid Acyl CoA Synthetase  C50 (ACSPHAC50)
   3 Hydroxypentanoic acid + ATP C10H12N5O13P3 + CoA → 3 Hydroxpypentoyl CoA + AMP C10H12N5O7P + Diphosphate  (cytosol)

125. 3 hydroxyacyl Coa dehydratase   3R  3 hydroxypentanoyl CoA (RECOAH8)
   3 Hydroxpypentoyl CoA → H2O + Pent-2-enoyl-CoA  (cytosol)

126. R hydroxy acyl CoA thioesterase  C50 (RHACOAE50)
   3 Hydroxpypentoyl CoA + H2O → 3 Hydroxypentanoic acid + CoA + H+  (cytosol)

127. R 3 Hydroxyacid Acyl CoA Synthetase  C142 (ACSPHAC142)
   3 hydroxy 5Z 8Z tetradecedienic acid + ATP C10H12N5O13P3 + CoA → 3 hydroxy 5Z 8Z tetradecedienyl CoA + AMP C10H12N5O7P + Diphosphate  (cytosol)

128. 3 hydroxyacyl Coa dehydratase   3R  3 hydroxy 5Z 8Z  tetradecedienyl CoA (RECOAH24)
   3 hydroxy 5Z 8Z tetradecedienyl CoA → H2O + Trans cis cis tetradec 2 5 8 trienoyl CoA  (cytosol)

129. R hydroxy acyl CoA thioesterase  C142 (RHACOAE142)
   3 hydroxy 5Z 8Z tetradecedienyl CoA + H2O → 3 hydroxy 5Z 8Z tetradecedienic acid + CoA + H+  (cytosol)

130. R 3 Hydroxyacid Acyl CoA Synthetase  C141 (ACSPHAC141d5)
   3 hydroxy 5Z tetradecenic acid + ATP C10H12N5O13P3 + CoA → 3 hydroxy 5Z tetradecenyl CoA + AMP C10H12N5O7P + Diphosphate  (cytosol)

131. 3 hydroxyacyl Coa dehydratase   3R  3 hydroxy  5Z  tetradecenyl CoA (RECOAH23)
   3 hydroxy 5Z tetradecenyl CoA → H2O + Trans cis tetradeca 2 5 dienoyl CoA  (cytosol)

132. R hydroxy acyl CoA thioesterase  C141 (RHACOAE141d5)
   3 hydroxy 5Z tetradecenyl CoA + H2O → 3 hydroxy 5Z tetradecenic acid + CoA + H+  (cytosol)

133. R 3 Hydroxyacid Acyl CoA Synthetase  C100 (ACSPHAC100)
   3 hydroxydecanoic acid + ATP C10H12N5O13P3 + CoA → (R)-Hydroxydecanoyl-CoA + AMP C10H12N5O7P + Diphosphate  (cytosol)

134. R hydroxy acyl CoA thioesterase  C100 (RHACOAE100)
   (R)-Hydroxydecanoyl-CoA + H2O → 3 hydroxydecanoic acid + CoA + H+  (cytosol)

135. 3 Hydroxyacyl ACPCoA Transacylase (3HAACOAT120)
   (R)-3-Hydroxydodecanoyl-[acyl-carrier protein] + CoA → Acyl carrier protein + (R)-3-Hydroxydodecanoyl-CoA  (cytosol)

136. 3 Hydroxyacyl ACPCoA Transacylase (3HAACOAT140)
   (R)-3-Hydroxytetradecanoyl-[acyl-carrier protein] + CoA → Acyl carrier protein + (R)-3-hydroxytetradecanoyl-coa  (cytosol)

137. 3 Hydroxyacyl ACPCoA Transacylase (3HAACOAT141)
   (R)-3-hydroxy-cis-myristol-7-eoyl-[acyl-carrier protein] + CoA → Acyl carrier protein + (R)-3-hydroxy-cis-myristol-7-eoyl-CoA  (cytosol)

138. 3 Hydroxyacyl ACPCoA Transacylase (3HAACOAT80)
   (R)-3-Hydroxyoctanoyl-[acyl-carrier protein] + CoA → Acyl carrier protein + (R)-Hydroxyoctanoyl-CoA  (cytosol)

139. 3R  3 Hydroxyacyl CoANADP oxidoreductase (RHACOAR100), EC 1.1.1.36
   3-Oxodecanoyl-CoA + H+ + NADPH → (R)-Hydroxydecanoyl-CoA + NADP+  (cytosol)

140. R  Hydroxyacyl CoANADP oxidoreductase (RHACOAR120)
   3-Oxododecanoyl-CoA + H+ + NADPH → (R)-3-Hydroxydodecanoyl-CoA + NADP+  (cytosol)
   Rhea http://identifiers.org/rhea/45851

141. 3R  3 Hydroxyacyl CoANADP oxidoreductase (RHACOAR140), EC 1.1.1.36
   3-Oxotetradecanoyl-CoA + H+ + NADPH → (R)-3-hydroxytetradecanoyl-coa + NADP+  (cytosol)

142. 3R  3 Hydroxyacyl CoANADP oxidoreductase (RHACOAR60), EC 1.1.1.36
   3-Oxohexanoyl-CoA + H+ + NADPH → (R)-Hydroxyhexanoyl-CoA + NADP+  (cytosol)

143. 3R  3 Hydroxyacyl CoANADP oxidoreductase (RHACOAR80), EC 1.1.1.36
   3-Oxooctanoyl-CoA + H+ + NADPH → (R)-Hydroxyoctanoyl-CoA + NADP+  (cytosol)

144. 3 Hydroxy 4 Acetylthiobutanoyl CoA Hydrolase (HATBH)
   3 Hydroxy 4 acetylthiobutanyl CoA + H2O → 3 Hydroxy 4 acetylthiobutanoic acid + CoA + H+  (cytosol)

145. R  Hydroxyacyl CoANADP oxidoreductase (RHACOAR121d5)
   3 oxo 5Z dodedecenyl CoA + H+ + NADPH → (R)-Hydroxydodecanoyl-5-en-CoA + NADP+  (cytosol)

146. R  Hydroxyacyl CoANADP oxidoreductase (RHACOAR142)
   3 oxo 5Z 8Z tetradec dienyl CoA + H+ + NADPH → 3 hydroxy 5Z 8Z tetradecedienyl CoA + NADP+  (cytosol)

147. 3R  3 Hydroxyacyl CoANADP oxidoreductase (RHACOAR70)
   3 oxoheptanoyl CoA + H+ + NADPH → 3 Hydroxyheptanoyl CoA + NADP+  (cytosol)

148. R  Hydroxyacyl CoANADP oxidoreductase (RHACOARP40)
   3 Oxophenylbutanoyl CoA + H+ + NADPH → 3 Hydroxyphenylbutanoyl CoA + NADP+  (cytosol)

149. R  Hydroxyacyl CoANADP oxidoreductase (RHACOARP90)
   3 Oxophenylnonanoyl CoA + H+ + NADPH → 3 Hydroxyphenylnonanoyl CoA + NADP+  (cytosol)

150. R  Hydroxyacyl CoANADP oxidoreductase (RHACOART60)
   3 Oxo 6 acetylthiohexanoyl CoA + H+ + NADPH → 3 Hydroxy 6 acetylthiohexanoyl CoA + NADP+  (cytosol)

151. 3 Hydroxyacyl ACPCoA Transacylase (3HAACOAT121)
   (R)-3-hydroxy-cis-dodec-5-enoyl-[acyl-carrier protein] + CoA → Acyl carrier protein + (R)-Hydroxydodecanoyl-5-en-CoA  (cytosol)

152. 3 Hydroxyacyl ACPCoA Transacylase (3HAACOAT60)
   (R)-3-Hydroxyhexanoyl-[acyl-carrier protein] + CoA → Acyl carrier protein + (R)-Hydroxyhexanoyl-CoA  (cytosol)

153. 3R  3 Hydroxyacyl CoANADP oxidoreductase (RHACOAR101)
   3 oxo 4Z decenoyl CoA + H+ + NADPH → 3 Hydroxy 4Z decenoyl CoA + NADP+  (cytosol)

154. R  Hydroxyacyl CoANADP oxidoreductase (RHACOAR121d6)
   3 oxo 6Z dodedecenyl CoA + H+ + NADPH → 3 hydroxy 6Z dodedecenyl CoA + NADP+  (cytosol)

155. R  Hydroxyacyl CoANADP oxidoreductase (RHACOAR141d5)
   3 oxo 5Z tetradecenyl CoA + H+ + NADPH → 3 hydroxy 5Z tetradecenyl CoA + NADP+  (cytosol)

156. R  Hydroxyacyl CoANADP oxidoreductase (RHACOAR141d7)
   3 oxo 7Z tetradecenyl CoA + H+ + NADPH → (R)-3-hydroxy-cis-myristol-7-eoyl-CoA + NADP+  (cytosol)

157. 3R  3 Hydroxyacyl CoANADP oxidoreductase (RHACOAR90)
   3 Oxononanoyl CoA + H+ + NADPH → 3 Hydroxynonanoyl CoA + NADP+  (cytosol)

158. R  Hydroxyacyl CoANADP oxidoreductase (RHACOARP100)
   3 Oxophenyldecanoyl CoA + H+ + NADPH → 3 Hydroxyphenyldecanoyl CoA + NADP+  (cytosol)

159. R  Hydroxyacyl CoANADP oxidoreductase (RHACOARP50)
   3 Oxophenylpentanoyl CoA + H+ + NADPH → 3 Hydroxyphenylpentanoyl CoA + NADP+  (cytosol)

160. R  Hydroxyacyl CoANADP oxidoreductase (RHACOARP60)
   3 Oxophenylhexanoyl CoA + H+ + NADPH → 3 Hydroxyphenylhexanoyl CoA + NADP+  (cytosol)

161. R  Hydroxyacyl CoANADP oxidoreductase (RHACOARP70)
   3 Oxophenylheptanoyl CoA + H+ + NADPH → 3 Hydroxyphenylheptanoyl CoA + NADP+  (cytosol)

162. R  Hydroxyacyl CoANADP oxidoreductase (RHACOARP80)
   3 Oxophenyloctanoyl CoA + H+ + NADPH → 3 Hydroxyphenyloctanoyl CoA + NADP+  (cytosol)

163. R 3 Hydroxyacid Acyl CoA Synthetase  C160 (ACSPHAC160)
   3 Hydroxyhexadecanoic acid + ATP C10H12N5O13P3 + CoA → 3 Hydroxyhexadecanoyl CoA + AMP C10H12N5O7P + Diphosphate  (cytosol)

164. 3 hydroxyacyl Coa dehydratase   3R  3 hydroxyhexadecanoyl CoA (RECOAH7)
   3 Hydroxyhexadecanoyl CoA → H2O + Trans-Hexadec-2-enoyl-CoA  (cytosol)

165. R hydroxy acyl CoA thioesterase  C160 (RHACOAE160)
   3 Hydroxyhexadecanoyl CoA + H2O → 3 Hydroxyhexadecanoic acid + CoA + H+  (cytosol)